Peptide metabolism in Streptococcus pneumoniae GA52306
Subsystem of AGORA2 Streptococcus pneumoniae GA52306, a genome-scale metabolic model of Streptococcus pneumoniae GA52306, version 2.01. It holds 18 reactions and 2 genes.

1. Hydrolysis of L-alanyl-L-aspartate, EC 3.4.11.23
   L-alanyl-L-aspartate + H2O ⇌ L-alanine + L-aspartate  (cytosol)
   Genes: SPAR115_RS08345 or SPAR115_RS04350

2. Hydrolysis of L-alanyl-L-glutamine, EC 3.4.11.23
   L-alanyl-L-glutamine + H2O ⇌ L-alanine + L-glutamine  (cytosol)
   Genes: SPAR115_RS08345 or SPAR115_RS04350

3. Hydrolysis of L-alanyl-L-glutamate, EC 3.4.11.23
   L-alanyl-L-glutamate + H2O ⇌ L-alanine + L-glutamate  (cytosol)
   Genes: SPAR115_RS08345 or SPAR115_RS04350

4. Hydrolysis of L-alanylglycine, EC 3.4.11.23
   L-alanylglycine + H2O ⇌ L-alanine + Glycine  (cytosol)
   Genes: SPAR115_RS08345 or SPAR115_RS04350

5. Hydrolysis of L-alanyl-L-histidine, EC 3.4.11.23
   L-alanyl-L-histidine + H2O ⇌ L-alanine + L-histidine  (cytosol)
   Genes: SPAR115_RS08345 or SPAR115_RS04350

6. Hydrolysis of L-alanyl-L-leucine, EC 3.4.11.23
   L-alanyl-L-leucine + H2O ⇌ L-alanine + L-leucine  (cytosol)
   Genes: SPAR115_RS08345 or SPAR115_RS04350

7. Hydrolysis of L-alanyl-L-threonine, EC 3.4.11.23
   L-alanyl-L-threonine + H2O ⇌ L-alanine + L-threonine  (cytosol)
   Genes: SPAR115_RS08345 or SPAR115_RS04350

8. Hydrolysis of L-methionyl-L-alanine, EC 3.4.11.23
   H2O + L-methionyl-L-alanine ⇌ L-alanine + L-methionine  (cytosol)
   Genes: SPAR115_RS08345 or SPAR115_RS04350

9. Hydrolysis of Glycyl-L-methionine, EC 3.4.11.23
   Glycyl-L-methionine + H2O ⇌ Glycine + L-methionine  (cytosol)
   Genes: SPAR115_RS08345 or SPAR115_RS04350

10. Hydrolysis of Glycyl-L-asparagine, EC 3.4.11.23
   Glycyl-L-asparagine + H2O ⇌ L-asparagine + Glycine  (cytosol)
   Genes: SPAR115_RS08345 or SPAR115_RS04350

11. Hydrolysis of Glycyl-L-aspartate, EC 3.4.11.23
   Glycyl-L-aspartate + H2O ⇌ L-aspartate + Glycine  (cytosol)
   Genes: SPAR115_RS08345 or SPAR115_RS04350

12. Hydrolysis of Glycyl-L-glutamine, EC 3.4.11.23
   Glycyl-L-glutamine + H2O ⇌ L-glutamine + Glycine  (cytosol)
   Genes: SPAR115_RS08345 or SPAR115_RS04350

13. Hydrolysis of Glycyl-L-glutamate, EC 3.4.11.23
   Glycyl-L-glutamate + H2O ⇌ L-glutamate + Glycine  (cytosol)
   Genes: SPAR115_RS08345 or SPAR115_RS04350

14. Hydrolysis of Glycylleucine, EC 3.4.11.2
   Glycylleucine + H2O ⇌ Glycine + L-leucine  (cytosol)
   Genes: SPAR115_RS08345 or SPAR115_RS04350

15. Hydrolysis of Glycylphenylalanine, EC 3.4.11.2
   Glycylphenylalanine + H2O ⇌ Glycine + L-phenylalanine  (cytosol)
   Genes: SPAR115_RS08345 or SPAR115_RS04350

16. Hydrolysis of Prolylglycine, EC 3.4.13.18
   Glycylproline + H2O ⇌ Glycine + L-proline  (cytosol)
   Genes: SPAR115_RS08345 or SPAR115_RS04350

17. Hydrolysis of Glycyl-L-tyrosine, EC 3.4.11.23
   Glycyl-L-tyrosine + H2O ⇌ Glycine + L-tyrosine  (cytosol)
   Genes: SPAR115_RS08345 or SPAR115_RS04350

18. Gly-Cys aminopeptidase
   Gly-Cys + H2O → L-cysteine + Glycine  (cytosol)
   Genes: SPAR115_RS08345 or SPAR115_RS04350